A KEGG organism pathway
Organism: Eublepharis macularius (Leopard gecko) (Eukaryotes > Animals > Reptiles > Squamata) (part 11 of 15)
Projected from a reference pathway through KEGG orthologs, so not all of it need apply to this organism.

Further reactions:
N-Acylsphingosine <=> Sphingosine. Acyl-CoA + Sphingosine <=> CoA + N-Acylsphingosine (R01496, EC 2.3.1.291, 2.3.1.297, 2.3.1.298, 2.3.1.299). Catalysed by sphingoid base N-stearoyltransferase: CERS1; sphingoid base N-palmitoyltransferase: CERS6, CERS5; very-long-chain ceramide synthase: 129329944, 129329998, 129330088, 129330252, 129330253, 129330255, 129330846, CERS2; very-long-chain ceramide synthase / ultra-long-chain ceramide synthase: CERS3.
Sphingosine <=> Psychosine. UDP-alpha-D-galactose + Sphingosine <=> UDP + Psychosine (R01928, EC 2.4.1.47). Catalysed by ceramide galactosyltransferase: 129332432, UGT8.
Sphingosine <=> Sphingosine 1-phosphate. Sphingosine 1-phosphate + H2O <=> Sphingosine + Orthophosphate (R06521, EC 3.1.3.4). Catalysed by phospholipid phosphatase: PLPP3, PLPP2, PLPP1, 129346375; sphingosine-1-phosphate phosphatase 1: SGPP1; sphingosine-1-phosphate phosphotase 2: SGPP2.
Sphingosine <=> Psychosine. Psychosine + H2O <=> D-Galactose + Sphingosine (R13179, EC 3.2.1.46). Catalysed by galactosylceramidase: GALC (129324552).
N-Acylsphingosine <=> Glucosylceramide. Glucosylceramide + H2O <=> D-Glucose + N-Acylsphingosine (R01498, EC 3.2.1.45). Catalysed by glucosylceramidase: 129329083, 129329599, 129330654, 129340592; non-lysosomal glucosylceramidase: GBA2 (129334461).
N-Acylsphingosine <=> Sphingomyelin. Sphingomyelin + H2O <=> N-Acylsphingosine + Choline phosphate (R02541, EC 3.1.4.12). Catalysed by sphingomyelin phosphodiesterase: SMPD1 (129325683); sphingomyelin phosphodiesterase 2: SMPD2 (129329964); sphingomyelin phosphodiesterase 3: SMPD3 (129344136); sphingomyelin phosphodiesterase 4: SMPD4 (129341401); ectonucleotide pyrophosphatase/phosphodiesterase family member 7: ENPP7 (129326908), 129338578.
N-Acylsphingosine <=> Galactosylceramide. Galactosylceramide + H2O <=> D-Galactose + N-Acylsphingosine (R03617, EC 3.2.1.46). Catalysed by galactosylceramidase: GALC.
Galactosylceramide <=> GM4. Galactosylceramide + N-Acetylneuraminate <=> GM4 + H2O (R04018, EC 3.2.1.18). Catalysed by sialidase-1: NEU1 (129329099); sialidase-2/3/4: 129325895, 129326127, 129326128, 129326337, 129326338, 129326339, NEU4 (129332587).
Galactosylceramide <=> Sulfatide. Sulfatide + H2O <=> Galactosylceramide + Sulfate (R04856, EC 3.1.6.8). Catalysed by arylsulfatase A: ARSA (129335991).
N-Acylsphingosine <=> Ceramide 1-phosphate. Ceramide 1-phosphate + H2O <=> N-Acylsphingosine + Orthophosphate (R06522, EC 3.1.3.4). Catalysed by phospholipid phosphatase: PLPP3, PLPP2, PLPP1, 129346375; sphingosine-1-phosphate phosphatase 1: SGPP1; sphingosine-1-phosphate phosphotase 2: SGPP2.
N-Acylsphingosine <=> Sphingomyelin. N-Acylsphingosine + Phosphatidylcholine <=> Sphingomyelin + 1,2-Diacyl-sn-glycerol (R08969, EC 2.7.8.27). Catalysed by sphingomyelin synthase / ceramide phosphoethanolamine synthase / phosphatidylethanolamine phospholipase C: SGMS1 (129332118), SGMS2 (129336622).
S-(Hydroxymethyl)glutathione <=> S-Formylglutathione. S-(Hydroxymethyl)glutathione + NAD+ <=> S-Formylglutathione + NADH + H+ (R06983, EC 1.1.1.284). Catalysed by S-(hydroxymethyl)glutathione dehydrogenase / alcohol dehydrogenase: 129336713.
S-Formylglutathione <=> Formate. S-Formylglutathione + H2O <=> Formate + Glutathione (R00527, EC 3.1.2.12). Catalysed by S-formylglutathione hydrolase: ESD (129330389).
(GlcNAc)2 (Man)5 (Asn)1 <=> (GlcNAc)3 (Man)5 (Asn)1. UDP-N-acetyl-D-glucosamine + G00012 <=> UDP + G00013 (R05983, EC 2.4.1.101). Catalysed by alpha-1,3-mannosyl-glycoprotein beta-1,2-N-acetylglucosaminyltransferase: MGAT1 (129327456).
(GalNAc)2 (GlcA)1 (S)2 <=> DWA-2. G12336 + H2O <=> DWA-2 + N-Acetylgalactosamine 4-sulfate (R07825, EC 3.2.1.35). Catalysed by hyaluronoglucosaminidase: HYAL1, 129328330, HYAL2, HYAL3, 129335349, 129335350.
Molybdoenzyme molybdenum cofactor <=> Thio-molybdenum cofactor. Molybdoenzyme molybdenum cofactor + L-Cysteine + Reduced acceptor + H+ <=> Thio-molybdenum cofactor + L-Alanine + H2O + Acceptor (R11583, EC 2.8.1.9). Catalysed by molybdenum cofactor sulfurtransferase: MOCOS (129337871).
Dopamine <=> 3,4-Dihydroxyphenylacetaldehyde. Dopamine + H2O + Oxygen <=> 3,4-Dihydroxyphenylacetaldehyde + Ammonia + Hydrogen peroxide (R04300, EC 1.4.3.21, 1.4.3.4). Catalysed by monoamine oxidase: MAOA, 129325992; primary-amine oxidase: 129338653, 129339084, 129339087, 129340591.
Dopamine <=> 3-Methoxytyramine. S-Adenosyl-L-methionine + Dopamine <=> S-Adenosyl-L-homocysteine + 3-Methoxytyramine (R04301, EC 2.1.1.6). Catalysed by catechol O-methyltransferase: 129326736, COMT (129341069).
3-Methoxytyramine <=> 3-Methoxy-4-hydroxyphenylacetaldehyde. 3-Methoxytyramine + H2O + Oxygen <=> 3-Methoxy-4-hydroxyphenylacetaldehyde + Hydrogen peroxide + Ammonia (R04890, EC 1.4.3.4). Catalysed by monoamine oxidase: MAOA, 129325992.
3-Methoxy-4-hydroxyphenylacetaldehyde <=> Homovanillate. 3-Methoxy-4-hydroxyphenylacetaldehyde + NAD+ + H2O <=> Homovanillate + NADH + H+ (R04888, EC 1.2.1.5). Catalysed by aldehyde dehydrogenase (NAD(P)+): 129323545, 129323546, 129324255, 129324380.
Homovanillate <=> 3,4-Dihydroxyphenylacetate. S-Adenosyl-L-methionine + 3,4-Dihydroxyphenylacetate <=> S-Adenosyl-L-homocysteine + Homovanillate (R03304, EC 2.1.1.6). Catalysed by catechol O-methyltransferase: 129326736, COMT.
3-Methoxy-4-hydroxyphenylacetaldehyde <=> Homovanillate. 3-Methoxy-4-hydroxyphenylacetaldehyde + NADP+ + H2O <=> Homovanillate + NADPH + H+ (R04889, EC 1.2.1.5). Catalysed by aldehyde dehydrogenase (NAD(P)+): 129323545, 129323546, 129324255, 129324380.
gamma-L-Glutamyl-L-cysteine <=> 5-Oxoproline + L-Cysteine (R02743, EC 4.3.2.9). Catalysed by gamma-glutamylcyclotransferase: GGCT (129337838).
5-Oxoproline <=> L-Glutamate. ATP + 5-Oxoproline + 2 H2O <=> ADP + Orthophosphate + L-Glutamate (R00251, EC 3.5.2.9). Catalysed by 5-oxoprolinase (ATP-hydrolysing): OPLAH (129333137).
Propanoate <=> Propanoyl-CoA. ATP + Propanoate + CoA <=> AMP + Diphosphate + Propanoyl-CoA (R00925, EC 6.2.1.1, 6.2.1.17). Catalysed by acetyl-CoA synthetase: 129323761, ACSS2, ACSS1; propionyl-CoA synthetase: ACSS3 (129335949).
D-Tagatose 6-phosphate <=> D-Tagatose 1,6-bisphosphate. D-Tagatose 6-phosphate + ATP <=> D-Tagatose 1,6-bisphosphate + ADP (R03236, EC 2.7.1.11). Catalysed by 6-phosphofructokinase 1: PFKL, PFKP, 129346129.
D-Tagatose 6-phosphate <=> D-Tagatose 1,6-bisphosphate. CTP + D-Tagatose 6-phosphate <=> CDP + D-Tagatose 1,6-bisphosphate (R03237, EC 2.7.1.11). Catalysed by 6-phosphofructokinase 1: PFKL, PFKP, 129346129.
D-Tagatose 6-phosphate <=> D-Tagatose 1,6-bisphosphate. UTP + D-Tagatose 6-phosphate <=> UDP + D-Tagatose 1,6-bisphosphate (R03238, EC 2.7.1.11). Catalysed by 6-phosphofructokinase 1: PFKL, PFKP, 129346129.
D-Tagatose 6-phosphate <=> D-Tagatose 1,6-bisphosphate. ITP + D-Tagatose 6-phosphate <=> IDP + D-Tagatose 1,6-bisphosphate (R03239, EC 2.7.1.11). Catalysed by 6-phosphofructokinase 1: PFKL, PFKP, 129346129.
D-myo-Inositol 1,4,5-trisphosphate <=> 1D-myo-Inositol 1,4-bisphosphate. D-myo-Inositol 1,4,5-trisphosphate + H2O <=> 1D-myo-Inositol 1,4-bisphosphate + Orthophosphate (R03394, EC 3.1.3.56). Catalysed by inositol polyphosphate 5-phosphatase INPP5A: INPP5A; inositol polyphosphate 5-phosphatase INPP5J/K: INPP5J, INPP5K.
1D-myo-Inositol 1,4-bisphosphate <=> myo-Inositol 4-phosphate. 1D-myo-Inositol 1,4-bisphosphate + H2O <=> myo-Inositol 4-phosphate + Orthophosphate (R03393, EC 3.1.3.57). Catalysed by inositol polyphosphate 1-phosphatase: INPP1.
myo-Inositol 4-phosphate <=> myo-Inositol. myo-Inositol 4-phosphate + H2O <=> myo-Inositol + Orthophosphate (R01186, EC 3.1.3.25). Catalysed by myo-inositol-1(or 4)-monophosphatase: IMPA1, IMPA2.
D-myo-Inositol 1,4,5-trisphosphate <=> 1D-myo-Inositol 1,3,4,5-tetrakisphosphate. 1D-myo-Inositol 1,3,4,5-tetrakisphosphate + H2O <=> D-myo-Inositol 1,4,5-trisphosphate + Orthophosphate (R03434, EC 3.1.3.62). Catalysed by multiple inositol-polyphosphate phosphatase / 2,3-bisphosphoglycerate 3-phosphatase: MINPP1.
1D-myo-Inositol 1,3,4,5-tetrakisphosphate <=> 1D-myo-Inositol 1,3,4-trisphosphate. ATP + 1D-myo-Inositol 1,3,4-trisphosphate <=> ADP + 1D-myo-Inositol 1,3,4,5-tetrakisphosphate (R03428, EC 2.7.1.159). Catalysed by inositol-1,3,4-trisphosphate 5/6-kinase / inositol-tetrakisphosphate 1-kinase: ITPK1.
D-myo-Inositol 1,4,5-trisphosphate <=> 1D-myo-Inositol 1,4,5,6-tetrakisphosphate. ATP + D-myo-Inositol 1,4,5-trisphosphate <=> ADP + 1D-myo-Inositol 1,4,5,6-tetrakisphosphate (R05800, EC 2.7.1.151). Catalysed by inositol-polyphosphate multikinase: IPMK.
1D-myo-Inositol 1,4,5,6-tetrakisphosphate <=> 1D-myo-Inositol 1,3,4,5,6-pentakisphosphate. ATP + 1D-myo-Inositol 1,4,5,6-tetrakisphosphate <=> ADP + 1D-myo-Inositol 1,3,4,5,6-pentakisphosphate (R05801, EC 2.7.1.151). Catalysed by inositol-polyphosphate multikinase: IPMK.
Putrescine <=> 4-Aminobutyraldehyde. Putrescine + Oxygen + H2O <=> 4-Aminobutyraldehyde + Ammonia + Hydrogen peroxide (R01151, EC 1.4.3.22). Catalysed by diamine oxidase: AOC1.
4-Aminobutyraldehyde <=> 4-Aminobutanoate. 4-Aminobutyraldehyde + NADP+ + H2O <=> 4-Aminobutanoate + NADPH + H+ (R01986, EC 1.2.1.3). Catalysed by aldehyde dehydrogenase (NAD+): ALDH16A1, ALDH2, ALDH3A2; aldehyde dehydrogenase family 9 member A1: 129324783, 129324901, 129330169; aldehyde dehydrogenase family 7 member A1: ALDH7A1.
4-Aminobutyraldehyde <=> 4-Aminobutanoate. 4-Aminobutyraldehyde + NAD+ + H2O <=> 4-Aminobutanoate + NADH + H+ (R02549, EC 1.2.1.3). Catalysed by aldehyde dehydrogenase (NAD+): ALDH16A1, ALDH2, ALDH3A2; aldehyde dehydrogenase family 9 member A1: 129324783, 129324901, 129330169; aldehyde dehydrogenase family 7 member A1: ALDH7A1.
N-Methylputrescine <=> 1-Methylpyrrolinium. N-Methylputrescine + Oxygen + H+ <=> 1-Methylpyrrolinium + Hydrogen peroxide + Ammonia (R04027, EC 1.4.3.21). Catalysed by primary-amine oxidase: 129338653, 129339084, 129339087, 129340591.
Putrescine <=> N-Acetylputrescine. Acetyl-CoA + Putrescine <=> CoA + N-Acetylputrescine (R01154, EC 2.3.1.57). Catalysed by diamine N-acetyltransferase: SAT1 (129325687), 129340424, 129340426, 129340428, SATL1 (129340917).
Spermidine <=> Spermine. S-Adenosylmethioninamine + Spermidine <=> 5'-Methylthioadenosine + Spermine (R02869, EC 2.5.1.22). Catalysed by spermine synthase: SMS (129326512).
5-Hydroxy-L-tryptophan <=> 5-Hydroxy-N-formylkynurenine. 5-Hydroxy-L-tryptophan + Oxygen <=> 5-Hydroxy-N-formylkynurenine (R02702, EC 1.13.11.52). Catalysed by indoleamine 2,3-dioxygenase: IDO2.
5-Hydroxy-N-formylkynurenine <=> 5-Hydroxykynurenine. 5-Hydroxy-N-formylkynurenine + H2O <=> 5-Hydroxykynurenine + Formate (R04911, EC 3.5.1.9). Catalysed by arylformamidase: AFMID.
L-Noradrenaline <=> 3,4-Dihydroxymandelaldehyde. L-Noradrenaline + H2O + Oxygen <=> 3,4-Dihydroxymandelaldehyde + Ammonia + Hydrogen peroxide (R02532, EC 1.4.3.4). Catalysed by monoamine oxidase: MAOA, 129325992.
3,4-Dihydroxymandelaldehyde <=> L-Adrenaline. L-Adrenaline + H2O + Oxygen <=> 3,4-Dihydroxymandelaldehyde + Methylamine + Hydrogen peroxide (R02919, EC 1.4.3.4). Catalysed by monoamine oxidase: MAOA, 129325992.
L-Adrenaline <=> L-Metanephrine. S-Adenosyl-L-methionine + L-Adrenaline <=> S-Adenosyl-L-homocysteine + L-Metanephrine (R02920, EC 2.1.1.6). Catalysed by catechol O-methyltransferase: 129326736, COMT.
L-Metanephrine <=> 3-Methoxy-4-hydroxyphenylglycolaldehyde. L-Metanephrine + H2O + Oxygen <=> 3-Methoxy-4-hydroxyphenylglycolaldehyde + Hydrogen peroxide + Methylamine (R04894, EC 1.4.3.4). Catalysed by monoamine oxidase: MAOA, 129325992.
3-Methoxy-4-hydroxyphenylglycolaldehyde <=> 3-Methoxy-4-hydroxymandelate. 3-Methoxy-4-hydroxyphenylglycolaldehyde + NAD+ + H2O <=> 3-Methoxy-4-hydroxymandelate + NADH + H+ (R04891, EC 1.2.1.5). Catalysed by aldehyde dehydrogenase (NAD(P)+): 129323545, 129323546, 129324255, 129324380.
3-Methoxy-4-hydroxyphenylglycolaldehyde <=> 3-Methoxy-4-hydroxymandelate. 3-Methoxy-4-hydroxyphenylglycolaldehyde + NADP+ + H2O <=> 3-Methoxy-4-hydroxymandelate + NADPH + H+ (R04892, EC 1.2.1.5). Catalysed by aldehyde dehydrogenase (NAD(P)+): 129323545, 129323546, 129324255, 129324380.
3,4-Dihydroxymandelaldehyde <=> 3,4-Dihydroxyphenylethyleneglycol. 3,4-Dihydroxyphenylethyleneglycol + NAD+ <=> 3,4-Dihydroxymandelaldehyde + NADH + H+ (R04880, EC 1.1.1.1). Catalysed by S-(hydroxymethyl)glutathione dehydrogenase / alcohol dehydrogenase: 129336713; alcohol dehydrogenase 1/7: 129336535, 129336560, 129336565, 129336591, 129336611, 129336716.
3,4-Dihydroxyphenylethyleneglycol <=> 3-Methoxy-4-hydroxyphenylethyleneglycol. S-Adenosyl-L-methionine + 3,4-Dihydroxyphenylethyleneglycol <=> S-Adenosyl-L-homocysteine + 3-Methoxy-4-hydroxyphenylethyleneglycol (R04881, EC 2.1.1.6). Catalysed by catechol O-methyltransferase: 129326736, COMT.
3,4-Dihydroxymandelaldehyde <=> 3,4-Dihydroxymandelate. 3,4-Dihydroxymandelaldehyde + NAD+ + H2O <=> 3,4-Dihydroxymandelate + NADH + H+ (R04882, EC 1.2.1.5). Catalysed by aldehyde dehydrogenase (NAD(P)+): 129323545, 129323546, 129324255, 129324380.
3,4-Dihydroxymandelate <=> 3-Methoxy-4-hydroxymandelate. S-Adenosyl-L-methionine + 3,4-Dihydroxymandelate <=> S-Adenosyl-L-homocysteine + 3-Methoxy-4-hydroxymandelate (R04887, EC 2.1.1.6). Catalysed by catechol O-methyltransferase: 129326736, COMT.
3,4-Dihydroxymandelaldehyde <=> 3,4-Dihydroxymandelate. 3,4-Dihydroxymandelaldehyde + NADP+ + H2O <=> 3,4-Dihydroxymandelate + NADPH + H+ (R04883, EC 1.2.1.5). Catalysed by aldehyde dehydrogenase (NAD(P)+): 129323545, 129323546, 129324255, 129324380.
L-Noradrenaline <=> L-Normetanephrine. S-Adenosyl-L-methionine + L-Noradrenaline <=> S-Adenosyl-L-homocysteine + L-Normetanephrine (R02534, EC 2.1.1.6). Catalysed by catechol O-methyltransferase: 129326736, COMT.
L-Normetanephrine <=> 3-Methoxy-4-hydroxyphenylglycolaldehyde. L-Normetanephrine + H2O + Oxygen <=> 3-Methoxy-4-hydroxyphenylglycolaldehyde + Ammonia + Hydrogen peroxide (R04893, EC 1.4.3.4). Catalysed by monoamine oxidase: MAOA, 129325992.
L-Glutamate 5-semialdehyde <=> L-Glutamate. L-Glutamate 5-semialdehyde + NAD+ + H2O <=> L-Glutamate + NADH + H+ (R00245, EC 1.2.1.88). Catalysed by 1-pyrroline-5-carboxylate dehydrogenase: ALDH4A1.
3'-Phosphoadenylyl sulfate <=> Adenylyl sulfate. 3'-Phosphoadenylyl sulfate + H2O <=> Adenylyl sulfate + Orthophosphate (R00508, EC 3.1.3.7). Catalysed by 3'(2'), 5'-bisphosphate nucleotidase: BPNT1 (129343877); Golgi-resident PAP phosphatase: BPNT2 (129333483).
D-Galactose <=> Galactitol. D-Galactose + NADH + H+ <=> Galactitol + NAD+ (R01093, EC 1.1.1.21). Catalysed by aldehyde reductase: 129335706, 129335708.
D-Galactose <=> Galactitol. D-Galactose + NADPH + H+ <=> Galactitol + NADP+ (R01095, EC 1.1.1.21). Catalysed by aldehyde reductase: 129335706, 129335708.
UDP-alpha-D-galactose <=> Lactose. UDP-alpha-D-galactose + D-Glucose <=> UDP + Lactose (R00503, EC 2.4.1.22). Catalysed by beta-1,4-galactosyltransferase 1: B4GALT1; beta-1,4-galactosyltransferase 2: B4GALT2.
Lactose <=> alpha-D-Glucose + D-Galactose. Lactose + H2O <=> alpha-D-Glucose + D-Galactose (R01678, EC 3.2.1.108, 3.2.1.23). Catalysed by lactase-phlorizin hydrolase: LCT (129324486); beta-galactosidase: GLB1.
Raffinose <=> Sucrose. Raffinose + H2O <=> D-Galactose + Sucrose (R01103, EC 3.2.1.22). Catalysed by alpha-galactosidase: GLA (129341269).
Melibiose <=> D-Glucose. Melibiose + H2O <=> D-Galactose + D-Glucose (R01101, EC 3.2.1.22). Catalysed by alpha-galactosidase: GLA.
D-Gal alpha 1->6D-Gal alpha 1->6D-Glucose <=> D-Galactose. D-Gal alpha 1->6D-Gal alpha 1->6D-Glucose + H2O <=> D-Galactose + Melibiose (R05549, EC 3.2.1.22). Catalysed by alpha-galactosidase: GLA.
Raffinose <=> Stachyose. Stachyose + H2O <=> Raffinose + D-Galactose (R03634, EC 3.2.1.22). Catalysed by alpha-galactosidase: GLA.
1-Alkyl-2-acylglycerol <=> 1-Alkyl-2-acylglycerophosphoethanolamine. CDP-ethanolamine + 1-Alkyl-2-acylglycerol <=> CMP + 1-Alkyl-2-acylglycerophosphoethanolamine (R06364, EC 2.7.8.1). Catalysed by ethanolaminephosphotransferase: 129333394, SELENOI; choline/ethanolamine phosphotransferase: CEPT1.
sn-Glycerol 3-phosphate <=> Glycerone phosphate. sn-Glycerol 3-phosphate + NAD+ <=> Glycerone phosphate + NADH + H+ (R00842, EC 1.1.1.8). Catalysed by glycerol-3-phosphate dehydrogenase (NAD+): 129325304, GPD1 (129329431), GPD1L (129337660).
sn-Glycerol 3-phosphate <=> Glycerol. ATP + Glycerol <=> ADP + sn-Glycerol 3-phosphate (R00847, EC 2.7.1.30). Catalysed by glycerol kinase: GK (129326624).
sn-Glycerol 3-phosphate <=> Glycerone phosphate. sn-Glycerol 3-phosphate + FAD <=> Glycerone phosphate + FADH2 (R00848, EC 1.1.5.3). Catalysed by glycerol-3-phosphate dehydrogenase: GPD2 (129324328).
Acylglycerone phosphate <=> O-Alkylglycerone phosphate. Acylglycerone phosphate + Long-chain alcohol <=> O-Alkylglycerone phosphate + Long-chain acid anion (R04311, EC 2.5.1.26). Catalysed by alkyldihydroxyacetonephosphate synthase: AGPS (129324197).
1-Alkyl-2-acetyl-sn-glycerol <=> 2-Acetyl-1-alkyl-sn-glycero-3-phosphocholine. CDP-choline + 1-Alkyl-2-acetyl-sn-glycerol <=> CMP + 2-Acetyl-1-alkyl-sn-glycero-3-phosphocholine (R04321, EC 2.7.8.2). Catalysed by diacylglycerol cholinephosphotransferase: CHPT1; choline/ethanolamine phosphotransferase: CEPT1.
2-Acetyl-1-alkyl-sn-glycero-3-phosphocholine <=> 1-Organyl-2-lyso-sn-glycero-3-phosphocholine. Acetyl-CoA + 1-Organyl-2-lyso-sn-glycero-3-phosphocholine <=> CoA + 2-Acetyl-1-alkyl-sn-glycero-3-phosphocholine (R03437, EC 2.3.1.67). Catalysed by lysophosphatidylcholine acyltransferase / lyso-PAF acetyltransferase: LPCAT1 (129333241), LPCAT2 (129344236); lysophospholipid acyltransferase: LPCAT4 (129338858).
1-Organyl-2-lyso-sn-glycero-3-phosphocholine <=> 1-Radyl-2-acyl-sn-glycero-3-phosphocholine. Acyl-CoA + 1-Organyl-2-lyso-sn-glycero-3-phosphocholine <=> CoA + 1-Radyl-2-acyl-sn-glycero-3-phosphocholine (R03438, EC 2.3.1.23). Catalysed by lysophosphatidylcholine acyltransferase / lyso-PAF acetyltransferase: LPCAT1, LPCAT2.
1-Organyl-2-lyso-sn-glycero-3-phosphocholine <=> 1-Radyl-2-acyl-sn-glycero-3-phosphocholine. 1-Radyl-2-acyl-sn-glycero-3-phosphocholine + H2O <=> 1-Organyl-2-lyso-sn-glycero-3-phosphocholine + Carboxylate (R07387, EC 3.1.1.4). Catalysed by secretory phospholipase A2: 129325459, PLA2G12B, PLA2G12A, PLA2G10, PLA2G1B, PLA2G3, 129341674, 129344553, 129344554, 129344608, 129344609, 129344884, 129345092; phospholipase B1, membrane-associated: PLB1; cytosolic phospholipase A2: 129323395, 129323398, 129323399, 129323401, 129323402, 129323403, PLA2G4D, 129323406, 129324122, 129324171, 129324358, 129324723, PLA2G4A; HRAS-like suppressor 3: 129325449, 129325457, 129333186, 129333335, 129335434, 129335845, 129338946.
2-Acetyl-1-alkyl-sn-glycero-3-phosphocholine <=> 1-Organyl-2-lyso-sn-glycero-3-phosphocholine. 2-Acetyl-1-alkyl-sn-glycero-3-phosphocholine + H2O <=> 1-Organyl-2-lyso-sn-glycero-3-phosphocholine + Acetate (R04452, EC 3.1.1.47). Catalysed by platelet-activating factor acetylhydrolase: PLA2G7 (129333449), PAFAH2 (129343548); platelet-activating factor acetylhydrolase IB subunit alpha: PAFAH1B1 (129344528); platelet-activating factor acetylhydrolase IB subunit beta/gamma: PAFAH1B2 (129342576), PAFAH1B3 (129342798).
1,2-Diacyl-sn-glycerol <=> Phosphatidate. ATP + 1,2-Diacyl-sn-glycerol <=> ADP + Phosphatidate (R02240, EC 2.7.1.107). Catalysed by diacylglycerol kinase (ATP): DGKZ (129323769), DGKH (129325797), DGKE (129328122), DGKD (129331877), DGKG (129332029), DGKQ (129334627), DGKI (129335816), DGKB (129337585), DGKK (129341192), DGKA (129346608).
N-Acetyl-D-glucosamine 6-phosphate <=> D-Glucosamine 6-phosphate. N-Acetyl-D-glucosamine 6-phosphate + H2O <=> D-Glucosamine 6-phosphate + Acetate (R02059, EC 3.5.1.25). Catalysed by N-acetylglucosamine-6-phosphate deacetylase: AMDHD2 (129338462).
cis-4-Hydroxy-D-proline <=> 1-Pyrroline-4-hydroxy-2-carboxylate. cis-4-Hydroxy-D-proline + Oxygen <=> 1-Pyrroline-4-hydroxy-2-carboxylate + Hydrogen peroxide (R04221, EC 1.4.3.3). Catalysed by D-amino-acid oxidase: DAO.
3-(Methylthio)propanoate <=> 1,2-Dihydroxy-5-(methylthio)pent-1-en-3-one. 1,2-Dihydroxy-5-(methylthio)pent-1-en-3-one + Oxygen <=> 3-(Methylthio)propanoate + Formate + CO (R07363, EC 1.13.11.53). Catalysed by 1,2-dihydroxy-3-keto-5-methylthiopentene dioxygenase: ADI1.
Ethylene oxide <=> Ethylene glycol. Ethylene oxide + H2O <=> Ethylene glycol (R05842, EC 3.3.2.10). Catalysed by soluble epoxide hydrolase / lipid-phosphate phosphatase: EPHX2 (129335898).
Phytic acid <=> 1-Diphosinositol pentakisphosphate. ATP + Phytic acid <=> ADP + 1-Diphosinositol pentakisphosphate (R05799, EC 2.7.4.24). Catalysed by inositol-hexakisphosphate/diphosphoinositol-pentakisphosphate 1-kinase: PPIP5K2 (129334291), PPIP5K1 (129345317).
1-Diphosinositol pentakisphosphate <=> 1D-myo-Inositol 1,5-bis(diphosphate) 2,3,4,6-tetrakisphosphate. ATP + 1-Diphosinositol pentakisphosphate <=> ADP + 1D-myo-Inositol 1,5-bis(diphosphate) 2,3,4,6-tetrakisphosphate (R10548, EC 2.7.4.21). Catalysed by inositol-hexakisphosphate 5-kinase: IP6K2 (129328063), IP6K1 (129328068), IP6K3 (129329604).
Phytic acid <=> 5-PP-InsP5. ATP + Phytic acid <=> ADP + 5-PP-InsP5 (R09087, EC 2.7.4.21). Catalysed by inositol-hexakisphosphate 5-kinase: IP6K2, IP6K1, IP6K3.
5-PP-InsP5 <=> 1D-myo-Inositol 1,5-bis(diphosphate) 2,3,4,6-tetrakisphosphate. ATP + 5-PP-InsP5 <=> ADP + 1D-myo-Inositol 1,5-bis(diphosphate) 2,3,4,6-tetrakisphosphate (R08964, EC 2.7.4.24). Catalysed by inositol-hexakisphosphate/diphosphoinositol-pentakisphosphate 1-kinase: PPIP5K2, PPIP5K1.
Calcidiol <=> Secalciferol. Calcidiol + 2 Reduced adrenal ferredoxin + 2 H+ + Oxygen <=> Secalciferol + 2 Oxidized adrenal ferredoxin + H2O (R09516, EC 1.14.15.16). Catalysed by vitamin D3 24-hydroxylase: 129330710.
Calcitriol <=> Calcitetrol. Calcitriol + 2 Reduced adrenal ferredoxin + 2 H+ + Oxygen <=> Calcitetrol + 2 Oxidized adrenal ferredoxin + H2O (R09515, EC 1.14.15.16). Catalysed by vitamin D3 24-hydroxylase: 129330710.
1-Acylglycerol <=> 1-Acyl-sn-glycerol 3-phosphate. ATP + 1-Acylglycerol <=> ADP + 1-Acyl-sn-glycerol 3-phosphate (R02757, EC 2.7.1.94). Catalysed by acylglycerol kinase: AGK (129335506).
1-Acylglycerol <=> 1,2-Diacyl-sn-glycerol. Acyl-CoA + 1-Acylglycerol <=> CoA + 1,2-Diacyl-sn-glycerol (R03755, EC 2.3.1.22). Catalysed by 2-acylglycerol O-acyltransferase 3: MOGAT3; 2-acylglycerol O-acyltransferase 2: MOGAT2 (129326654), 129340171; 2-acylglycerol O-acyltransferase 1: MOGAT1 (129332925).
1-Acylglycerol <=> 1,2-Diacyl-sn-glycerol. 2,3-Dehydroacyl-CoA + 1-Acylglycerol <=> CoA + 1,2-Diacyl-sn-glycerol (R03756, EC 2.3.1.22). Catalysed by 2-acylglycerol O-acyltransferase 3: MOGAT3; 2-acylglycerol O-acyltransferase 2: MOGAT2, 129340171; 2-acylglycerol O-acyltransferase 1: MOGAT1.
Lactosylceramide <=> Globotriaosylceramide. H2O + Globotriaosylceramide <=> D-Galactose + Lactosylceramide (R05961, EC 3.2.1.22). Catalysed by alpha-galactosidase: GLA.
Globotriaosylceramide <=> Globoside. H2O + Globoside <=> N-Acetyl-D-galactosamine + Globotriaosylceramide (R05963, EC 3.2.1.52). Catalysed by hexosaminidase: HEXB, HEXA.
Globoside <=> Galactosylgloboside. UDP-D-galactose + Globoside <=> UDP + Galactosylgloboside (R05964, EC 2.4.1.-). Catalysed by beta-1,3-galactosyltransferase 5: 129326151, 129326242, 129326753.
Galactosylgloboside <=> Monosialylgalactosylgloboside. CMP-N-acetylneuraminate + Galactosylgloboside <=> CMP + Monosialylgalactosylgloboside (R05967, EC 2.4.3.2). Catalysed by beta-galactoside alpha-2,3-sialyltransferase (sialyltransferase 4A): ST3GAL1; beta-galactoside alpha-2,3-sialyltransferase (sialyltransferase 4B): ST3GAL2.
Monosialylgalactosylgloboside <=> V3(NeuAc)2-Gb5Cer. Monosialylgalactosylgloboside + CMP-N-acetylneuraminate <=> V3(NeuAc)2-Gb5Cer + CMP (R13175, EC 2.4.3.8). Catalysed by alpha-N-acetylneuraminate alpha-2,8-sialyltransferase (sialyltransferase 8A): ST8SIA1.
Globoside <=> IV4-alpha-Gal-Gb4Cer. UDP-D-galactose + Globoside <=> UDP + IV4-alpha-Gal-Gb4Cer (R11376, EC 2.4.1.228). Catalysed by lactosylceramide 4-alpha-galactosyltransferase: 129333632, 129333893, A4GALT.
IV4-alpha-Gal-Gb4Cer <=> NORint. UDP-N-acetyl-D-galactosamine + IV4-alpha-Gal-Gb4Cer <=> UDP + NORint (R11379, EC 2.4.1.79). Catalysed by galactosylgalactosylglucosylceramide beta-D-acetylgalactosaminyltransferase: B3GALNT1.
NORint <=> NOR2 antigen. UDP-D-galactose + NORint <=> UDP + NOR2 antigen (R11377, EC 2.4.1.228). Catalysed by lactosylceramide 4-alpha-galactosyltransferase: 129333632, 129333893, A4GALT.
GM3 <=> GM2. UDP-N-acetyl-D-galactosamine + GM3 <=> UDP + GM2 (R05939, EC 2.4.1.92). Catalysed by (N-Acetylneuraminyl)-galactosylglucosylceramide N-acetylgalactosaminyltransferase: B4GALNT1 (129346127).
GM2 <=> GM1. UDP-D-galactose + GM2 <=> UDP + GM1 (R05941, EC 2.4.1.62). Catalysed by ganglioside galactosyltransferase: B3GALT4 (129329172).
GM1 <=> GD1a. CMP-N-acetylneuraminate + GM1 <=> CMP + GD1a (R05942, EC 2.4.3.2). Catalysed by beta-galactoside alpha-2,3-sialyltransferase (sialyltransferase 4A): ST3GAL1; beta-galactoside alpha-2,3-sialyltransferase (sialyltransferase 4B): ST3GAL2.
GD1a <=> GT1a. CMP-N-acetylneuraminate + GD1a <=> CMP + GT1a (R05943, EC 2.4.3.-). Catalysed by alpha-N-acetyl-neuraminate alpha-2,8-sialyltransferase (sialyltransferase 8E): ST8SIA5.
GM2 <=> GM1. GM1 + H2O <=> GM2 + D-Galactose (R06010, EC 3.2.1.23). Catalysed by beta-galactosidase: GLB1.
GM3 <=> GM2. GM2 + H2O <=> GM3 + N-Acetyl-D-galactosamine (R06004, EC 3.2.1.52). Catalysed by hexosaminidase: HEXB, HEXA.
GD3 <=> GD2. UDP-N-acetyl-D-galactosamine + GD3 <=> UDP + GD2 (R05946, EC 2.4.1.92). Catalysed by (N-Acetylneuraminyl)-galactosylglucosylceramide N-acetylgalactosaminyltransferase: B4GALNT1.
GD2 <=> GD1b. UDP-D-galactose + GD2 <=> UDP + GD1b (R05948, EC 2.4.1.62). Catalysed by ganglioside galactosyltransferase: B3GALT4.
GD1b <=> GT1b. CMP-N-acetylneuraminate + GD1b <=> CMP + GT1b (R05949, EC 2.4.3.2). Catalysed by beta-galactoside alpha-2,3-sialyltransferase (sialyltransferase 4A): ST3GAL1; beta-galactoside alpha-2,3-sialyltransferase (sialyltransferase 4B): ST3GAL2.
GT1b <=> GQ1b. CMP-N-acetylneuraminate + GT1b <=> CMP + GQ1b (R05950, EC 2.4.99.-). Catalysed by alpha-N-acetyl-neuraminate alpha-2,8-sialyltransferase (sialyltransferase 8E): ST8SIA5.
GT3 <=> GT2. UDP-N-acetyl-D-galactosamine + GT3 <=> UDP + GT2 (R05952, EC 2.4.1.92). Catalysed by (N-Acetylneuraminyl)-galactosylglucosylceramide N-acetylgalactosaminyltransferase: B4GALNT1.
GT2 <=> GT1c. UDP-D-galactose + GT2 <=> UDP + GT1c (R05953, EC 2.4.1.62). Catalysed by ganglioside galactosyltransferase: B3GALT4.
Choline phosphate <=> Choline. Choline phosphate + H2O <=> Choline + Orthophosphate (R06871, EC 3.1.3.75). Catalysed by phosphoethanolamine/phosphocholine phosphatase: PHOSPHO1 (129338660).
Phosphatidylethanolamine <=> Phosphatidate. Phosphatidylethanolamine + H2O <=> Ethanolamine + Phosphatidate (R02051, EC 3.1.4.4). Catalysed by phospholipase D1/2: PLD1, PLD2; phospholipase D3/4: PLD4, 129338416, PLD3.
Phosphatidylethanolamine <=> Phosphatidylserine. Phosphatidylethanolamine + L-Serine <=> Phosphatidylserine + Ethanolamine (R07376, EC 2.7.8.29). Catalysed by phosphatidylserine synthase 2: PTDSS2 (129325132).
CDP-diacylglycerol <=> Phosphatidylglycerophosphate. CDP-diacylglycerol + sn-Glycerol 3-phosphate <=> CMP + Phosphatidylglycerophosphate (R01801, EC 2.7.8.5). Catalysed by CDP-diacylglycerol---glycerol-3-phosphate 3-phosphatidyltransferase: PGS1 (129327385).
CDP-diacylglycerol + Phosphatidylglycerol <=> Cardiolipin. Phosphatidylglycerol + CDP-diacylglycerol <=> Cardiolipin + CMP (R02030, EC 2.7.8.41). Catalysed by cardiolipin synthase (CMP-forming): CRLS1 (129344656).
D-Glucose 6-phosphate <=> D-Glucose. ATP + D-Glucose <=> ADP + D-Glucose 6-phosphate (R00299, EC 2.7.1.1, 2.7.1.2). Catalysed by hexokinase: HK3, HK1, 129332165, 129342029; glucokinase: GCK.
D-Glucose 6-phosphate <=> D-Glucose. D-Glucose 6-phosphate + H2O <=> D-Glucose + Orthophosphate (R00303, EC 3.1.3.9). Catalysed by glucose-6-phosphatase: G6PC2, 129338511, G6PC3, 129340646.
D-Glucose 6-phosphate <=> D-Fructose 6-phosphate (R00771, EC 5.3.1.9). Catalysed by glucose-6-phosphate isomerase: GPI.
D-Glucose 6-phosphate <=> 1D-myo-Inositol 3-phosphate (R07324, EC 5.5.1.4). Catalysed by myo-inositol-1-phosphate synthase: ISYNA1 (129330500).

The pathway described above: Metabolic pathways - Eublepharis macularius (Leopard gecko)
KEGG pathway emc01100
